Organism: Escherichia coli
Category: Metabolic

Summary:
Phospholipids are membrane components in E. coli. The major phospholipids of E. coli are phosphatidylethanolamine, phosphatidylglycerol and cardiolipin. All phospholipids contain sn-glycerol-3-phosphate esterified with fatty acids at the sn-1 and sn-2 positions. The reaction starts from a glycerone phosphate (dihydroxyacetone phosphate) produced in glycolysis. The glycerone phosphate is transformed to a sn-glycerol 3-phosphate (glycerol 3 phosphate) by NADPH driven glycerol-3-phosphate dehydrogenase. Sn-glycerol 3-phosphate is transformed to a 1-acyl-sn-glycerol 3-phosphate(1-oleyl-2-lyso-phosphatidate , 1-palmitoylglycerol 3-phosphate , 1-stearoyl-sn-glycerol 3-phosphate). This can be achieve by a sn-glycerol-3-phosphate 1-0-acyltransferase that interacts either with a long-chain acyl-CoA or with an acyl-[acp]. The 1-acyl-sn-glycerol 3-phosphate is transformed into a 1,2-diacyl-sn-glycerol 3-phosphate through a 1-acylglycerol-3-phosphate O-acyltransferase. This compound is then converted into a CPD-diacylglycerol through a CTP (phosphatidate cytididyltransferase. CPD-diacylglycerol can be transformed either to a L-1-phosphatidylserine or a L-1-phosphatidylglycerol-phosphate through a phosphatidylserine synthase or a phosphatidylglycerophosphate synthase respectively. The L-1-phosphatidylserine transforms into L-1-phosphatidylethanolamine through a phosphatidylserine decarboxylase, o the other hand L-1-phosphatidylglycerol-phosphate gets transformed into a L-1-phosphatidyl-glycerol through a phosphatidylglycerophosphatase. These 2 products combines produce a cardiolipin and a ethanolamine. The L-1 phosphatidyl-glycerol can also interact with cardiolipin synthase resulting in a glycerol and a cardiolipin.

References:
PMID 26443744

Pathway: Phospholipid Biosynthesis CL(14:1(11Z)/14:1(9Z)/16:1(11Z)/22:1(11Z)) (PW758844)